# Cardiolipin Biosynthesis CL(13:0/13:0/a-15:0/24:0) (PW226970)

Organism: Homo sapiens
Category: Metabolic

## Description
Cardiolipin (CL) is an important component of the inner mitochondrial membrane where it constitutes about 20% of the total lipid composition. It is essential for the optimal function of numerous enzymes that are involved in mitochondrial energy metabolism (Wikipedia). Cardiolipin biosynthesis occurs mainly in the mitochondria, but there also exists an alternative synthesis route for CDP-diacylglycerol that takes place in the endoplasmic reticulum. This second route may supplement this pathway. All membrane-localized enzymes are coloured dark green in the image. First, dihydroxyacetone phosphate (or glycerone phosphate) from glycolysis is used by the cytosolic enzyme glycerol-3-phosphate dehydrogenase [NAD(+)] to synthesize sn-glycerol 3-phosphate. Second, the mitochondrial outer membrane enzyme glycerol-3-phosphate acyltransferase esterifies an acyl-group to the sn-1 position of sn-glycerol 3-phosphate to form 1-acyl-sn-glycerol 3-phosphate (lysophosphatidic acid or LPA). Third, the enzyme 1-acyl-sn-glycerol-3-phosphate acyltransferase converts LPA into phosphatidic acid (PA or 1,2-diacyl-sn-glycerol 3-phosphate) by esterifying an acyl-group to the sn-2 position of the glycerol backbone. PA is then transferred to the inner mitochondrial membrane to continue cardiolipin synthesis. Fourth, magnesium-dependent phosphatidate cytidylyltransferase catalyzes the conversion of PA into CDP-diacylglycerol. Fifth, CDP-diacylglycerol--glycerol-3-phosphate 3-phosphatidyltransferase synthesizes phosphatidylglycerophosphate (PGP). Sixth, phosphatidylglycerophosphatase and protein-tyrosine phosphatase dephosphorylates PGP to form phosphatidylglycerol (PG). Last, cardiolipin synthase catalyzes the synthesis of cardiolipin by transferring a phosphatidyl group from a second CDP-diacylglycerol to PG. It requires a divalent metal cation cofactor.

## Reactions among these elements
1. Dihydroxyacetone phosphate + NADH => Glycerol 3-phosphate + NAD; catalysed by Glycerol-3-phosphate dehydrogenase [NAD(+)], cytoplasmic (GPD1)

## Proteins
Glycerol-3-phosphate dehydrogenase [NAD(+)], cytoplasmic (GPD1, P21695); 1-Acyl-sn-glycerol-3-phosphate acyltransferase epsilon (AGPAT5, Q9NUQ2); Phosphatidate cytidylyltransferase 2 (CDS2, O95674); CDP-diacylglycerol--glycerol-3-phosphate 3-phosphatidyltransferase, mitochondrial (PGS1, Q32NB8); Phosphatidylglycerophosphatase and protein-tyrosine phosphatase 1 (PTPMT1, Q8WUK0); Cardiolipin synthase (CRLS1, Q9UJA2); Glycerol-3-phosphate acyltransferase

## Genes in the diagram
GPAM

## Metabolites
Coenzyme A; Cytidine monophosphate; Cytidine triphosphate; Dihydroxyacetone phosphate; Glycerol 3-phosphate; Hydrogen Ion; NAD; NADH; PG(16:0/16:0); Phosphate; Pyrophosphate; Tridecanoyl-CoA; Water

## References
PMID 16678169, PMID 21173190, PMID 22409430, PMID 18238778, PMID 16460752